One subsystem of AGORA2 Enterococcus faecium EnGen0305, a genome-scale metabolic model of Enterococcus faecium EnGen0305, version 2.01: 6 reactions and 8 genes.

1. Malate Dehydrogenase, EC 1.1.1.299, 1.1.1.37
   L-malate + NAD+ <=> H+ + NADH + Oxaloacetate  (cytosol)
   Genes: 1158641.3.1992_38.peg or 1158641.3.612_38.peg
   Rhea 21435; KEGG R00342; MetaNetX MNXR101439

2. ITP oxaloacetate carboxy lyase adding ITP phosphoenolpyruvate forming, irreversible
   ITP(3-) + Oxaloacetate => CO2 + IDP(3-) + Phosphoenolpyruvate  (cytosol)
   Genes: coaC [WP_002287045.1] or UK3_RS10590

3. phosphoenolpyruvate carboxykinase, EC 4.1.1.49
   ATP + Oxaloacetate => ADP + CO2 + Phosphoenolpyruvate  (cytosol)
   Genes: 1158641.3.1733_20.peg or 1158641.3.1735_20.peg

4. malic enzyme (NAD), EC 1.1.1.38
   L-malate + NAD+ => CO2 + NADH + Pyruvate  (cytosol)
   Genes: UK3_RS10455
   MetaNetX MNXR3470

5. fumarate reductase, EC 1.3.99.1
   Fumarate + Ubiquinol-8 => Ubiquinone-8 + Succinate  (cytosol)

6. succinate dehydrogenase, EC 1.3.5.2
   FAD + Succinate <=> FADH2 + Fumarate  (cytosol)
   Genes: UK3_RS10610
   MetaNetX MNXR82874

Subsystem: Citric acid cycle